One subsystem of AGORA2 Escherichia coli MS 187 1, a genome-scale metabolic model of Escherichia coli MS 187 1, version 2.01: 4 reactions and 6 genes.

- Adenine + 5-Phospho-alpha-D-ribose 1-diphosphate => AMP + Diphosphate in the cytosol. Adenine Phosphoribosyltransferase (EC 2.4.2.7, 2.4.2.8), encoded by HMPREF9550_RS09035 or WP_000127356.1.
- Guanine + 5-Phospho-alpha-D-ribose 1-diphosphate => GMP + Diphosphate in the cytosol. Guanine Phosphoribosyltransferase (EC 2.4.2.22, 2.4.2.7, 2.4.2.8), encoded by HMPREF9550_RS02820 or HMPREF9550_RS11955.
- Hypoxanthine + 5-Phospho-alpha-D-ribose 1-diphosphate => IMP + Diphosphate in the cytosol. Hypoxanthine Phosphoribosyltransferase (Hypoxanthine) (EC 2.4.2.8), encoded by HMPREF9550_RS02820.
- 5-Phospho-alpha-D-ribose 1-diphosphate + uracil => Diphosphate + UMP in the cytosol. uracil phosphoribosyltransferase (EC 2.4.2.9), encoded by (WP_001295473.1 or HMPREF9550_RS09405) and unknown gene.

Genes: HMPREF9550_RS09035, WP_000127356.1, HMPREF9550_RS02820, HMPREF9550_RS11955, WP_001295473.1, HMPREF9550_RS09405

Subsystem: Nucleotide salvage pathway